One subsystem of AGORA2 Streptococcus pneumoniae SPAR95, a genome-scale metabolic model of Streptococcus pneumoniae SPAR95, version 2.01: 3 reactions and 2 genes.

- 6,7-dihydrobiopterin + H+ + NADH → NAD+ + 5,6,7,8-tetrahydrobiopterin in the cytosol. 6, 7-Dihydropteridine Reductase (EC 1.5.1.34), encoded by SPAR95_RS06110.
- GTP + H2O → 7,8-dihydroneopterin 3-triphosphate(4-) + Formate + H+ in the cytosol. GTP Cyclohydrolase I (EC 3.5.4.16), encoded by 1159212.3.283_1.peg.
- 6,7-dihydrobiopterin + H+ + NADPH → NADP+ + 5,6,7,8-tetrahydrobiopterin in the cytosol. NADPH:6, 7-Dihydropteridine Oxidoreductase Ec:1.5.1.34, encoded by SPAR95_RS06110.

Subsystem: Tetrahydrobiopterin metabolism